A KEGG organism pathway
Organism: Bifidobacterium breve S27 (Prokaryotes > Bacteria > Actinomycetota > Bifidobacterium)
Genes are placed on KEGG's reference pathway by orthology. The organism may not use every step.

[Reactions]
- L-Tyrosine <=> 3-(4-Hydroxyphenyl)pyruvate. L-Tyrosine + 2-Oxoglutarate <=> 3-(4-Hydroxyphenyl)pyruvate + L-Glutamate (R00734, EC 2.6.1.1, 2.6.1.9). Catalysed by aspartate aminotransferase: aspC (BS27_1724); histidinol-phosphate aminotransferase: hisC (BS27_1307); aspartate aminotransferase: BS27_0990.
- Prephenate => 3-(4-Hydroxyphenyl)pyruvate. Prephenate + NAD+ <=> 3-(4-Hydroxyphenyl)pyruvate + CO2 + NADH + H+ (R01728, EC 1.3.1.12). Catalysed by prephenate dehydrogenase: tyrA2 (BS27_1232).

The pathway described above: Novobiocin biosynthesis - Bifidobacterium breve S27
KEGG pathway bbrs00401
Class: Metabolism > Biosynthesis of other secondary metabolites
